One subsystem of AGORA2 Staphylococcus epidermidis NIH06004, a genome-scale metabolic model of Staphylococcus epidermidis NIH06004, version 2.01: 3 reactions and 6 genes.

1. Glycodeoxycholate hydrolysis by bile salt hydrolase (EC 3.5.1.24)
   Glycodeoxycholic Acid + H2O => deoxycholic acid + Glycine + H+  (extracellular space)
   Genes: HMPREF1389_RS06885 or EQW00_RS01550 [WP_001831881.1] or aae [WP_001829380.1]

2. rxn03289
   3alpha,7alpha,12alpha,24-Tetrahydroxy-5beta-cholestanoyl-CoA + NAD+ <=> 3alpha,7alpha,12alpha-trihydroxy-24-oxo-5beta-cholestan-26-oyl-CoA(4-) + H+ + NADH  (cytosol)
   Genes: HMPREF1389_RS09585 or EQW00_RS03020 [WP_002438397.1] or HMPREF1389_RS11485

3. Taurodeoxycholate hydrolysis by bile salt hydrolase (EC 3.5.1.24)
   H2O + Taurodeoxycholic acid => deoxycholic acid + Taurine  (extracellular space)
   Genes: aae [WP_001829380.1] or HMPREF1389_RS06885 or EQW00_RS01550 [WP_001831881.1]

Subsystem: Bile acid metabolism